One subsystem of AGORA2 Acinetobacter calcoaceticus TG19593, a genome-scale metabolic model of Acinetobacter calcoaceticus TG19593, version 2.01: 14 reactions and 38 genes.

- 3,4-Dihydroxymandelaldehyde + H+ + NADH <=> 3,4-Dihydroxyphenylethyleneglycol + NAD+ in the cytosol. 3, 4-Dihydroxyphenylethyleneglycol:NAD+ Oxidoreductase (EC 1.1.1.1), encoded by WP_017392120.1 or B791_RS0104480 or WP_017392173.1 or WP_017391110.1 or B791_RS0115385 or B791_RS0106820 or DY143_RS12905 [WP_003655435.1] or B791_RS0118480 or B791_RS0115040 or B791_RS0113450 or WP_017391912.1. Rhea 31150; KEGG R04880; MetaNetX MNXR94833.
- Dopamine + H2O + O2 => 3,4-Dihydroxyphenylacetaldehyde + Hydrogen peroxide + Ammonium in the cytosol. 4- (2-Aminoethyl)-1, 2-Benzenediol:Oxygen Oxidoreductase (Deaminating) (Flavin-Containing) (EC 1.4.3.21, 1.4.3.4, 1.4.9.2, 1.4.99.4), encoded by DY143_RS17725 [WP_044425777.1]. Rhea 27949; KEGG R04300; MetaNetX MNXR94989.
- 5-Carboxymethyl-2-hydroxymuconate <=> 5-Carboxy-2-oxohept-3-enedioate in the cytosol. 5 carboxymethyl 2 hydroxymuconate delta isomerase (EC 5.3.3.10), encoded by B791_RS0115050. MetaNetX MNXR81415.
- L-Arogenate + NAD+ <=> CO2 + NADH + L-tyrosine in the cytosol. Arogenate dehydrogenase (NAD+) (EC 1.3.1.43), encoded by 1221295.3.2744_23.peg. MetaNetX MNXR7251.
- 2-Oxoglutarate + L-tyrosine <=> 3-(4-hydroxyphenyl)pyruvate + L-glutamate in the cytosol. Tyrosine Transaminase (EC 2.6.1.1, 2.6.1.5, 2.6.1.57, 2.6.1.9), encoded by 1221295.3.1265_21.peg or 1221295.3.1331_21.peg or 1221295.3.1921_16.peg or 1221295.3.2721_21.peg or 1221295.3.2979_21.peg or 1221295.3.307_21.peg or 1221295.3.3073_21.peg or 1221295.3.3377_20.peg or 1221295.3.415_21.peg or 1221295.3.429_21.peg or 1221295.3.466_21.peg. KEGG R00734; MetaNetX MNXR105000.
- 3-(4-hydroxyphenyl)pyruvate + O2 => CO2 + homogentisate in the cytosol. 4-Hydroxyphenylpyruvate:Oxygen Oxidoreductase (EC 1.13.11.27), encoded by (B791_RS0106720 or WP_005037867.1) or (WP_005037867.1 or B791_RS0106720). Rhea 16192; KEGG R02521; MetaNetX MNXR94843.
- 3-(4-hydroxyphenyl)pyruvate + CoA + Oxidized ferredoxin + H+ <=> CO2 + Reduced ferredoxin + 4-Hydroxyphenylacetyl-CoA in the cytosol. indolepyruvate ferredoxin oxidoreductase (hydroxyphenylpyvurate) (EC 1.2.7.8), no gene assigned.
- 4-hydroxyphenylacetate + ATP + CoA <=> AMP + 4-Hydroxyphenylacetyl-CoA + Diphosphate in the cytosol. phenylacetate-CoA ligase (hydroxyphenylacetate) (EC 6.2.1.-), no gene assigned.
- H2O + methylammonium + O2 => formaldehyde + Hydrogen peroxide + Ammonium in the cytosol. Methylamine Oxidase (EC 1.4.3.6), encoded by DY143_RS17725 [WP_044425777.1]. MetaNetX MNXR101406.
- Maleylpyruvate <=> 3-Fumarylpyruvate in the cytosol. 3-Maleylpyruvate cis-trans-isomerase, encoded by WP_017390592.1 or DY143_RS02820 [WP_002117532.1] or WP_026056161.1.
- NAD+ + Prephenate => 3-(4-hydroxyphenyl)pyruvate + CO2 + NADH in the cytosol. prephenate dehydrogenase (EC 1.3.1.12), encoded by 1221295.3.2744_23.peg. MetaNetX MNXR4402.
- NADP+ + Prephenate => 3-(4-hydroxyphenyl)pyruvate + CO2 + NADPH in the cytosol. PrephenateNADP+ oxidoreductase(decarboxylating) (EC 1.3.1.13), encoded by B791_RS0113995. MetaNetX MNXR4403.
- ATP + H+ + Protein tyrosine <=> Protein Tyrosine Phosphate + ADP in the cytosol. ATP:[protein]-L-tyrosine O-phosphotransferase (receptor-type), encoded by WP_017391152.1 or WP_017391940.1 or WP_017391074.1 or DY143_RS09050 [WP_003652114.1] or WP_017390314.1 or WP_017390682.1.
- H2O + O2 + Tyramine => (4-hydroxyphenyl)acetaldehyde + Hydrogen peroxide + Ammonium in the cytosol. Tyramine:Oxygen Oxidoreductase (Deaminating) (Flavin-Containing) (Cytosol) (EC 1.4.3.21, 1.4.3.4, 1.4.9.2, 1.4.99.4), encoded by B791_RS0109745 or DY143_RS17725 [WP_044425777.1]. KEGG R02382; MetaNetX MNXR104996.

Subsystem: Tyrosine metabolism